Pathway: Metabolic pathways - Aliinostoc sp. HNIBRCY26 (part 2 of 2)
KEGG pathway alih01100
Organism: Aliinostoc sp. HNIBRCY26 (Prokaryotes > Bacteria > Cyanobacteriota > Aliinostoc)
Derived from the reference map by orthology, which does not show that the pathway is active here.
Only part of this genome's gene assignments is listed here.

[Further reactions]
Malonyl-[acp] methyl ester <=> 3-Ketoglutaryl-[acp] methyl ester. Malonyl-[acp] methyl ester + Malonyl-[acyl-carrier protein] <=> 3-Ketoglutaryl-[acp] methyl ester + CO2 + Acyl-carrier protein (R10115, EC 2.3.1.179). Catalysed by 3-oxoacyl-[acyl-carrier-protein] synthase II: fabF.
Enoylglutaryl-[acp] methyl ester <=> Glutaryl-[acp] methyl ester. Enoylglutaryl-[acp] methyl ester + NADPH + H+ <=> Glutaryl-[acp] methyl ester + NADP+ (R10118, EC 1.3.1.10). Catalysed by enoyl-[acyl-carrier protein] reductase I: fabI.
Glutaryl-[acp] methyl ester <=> 3-Ketopimeloyl-[acp] methyl ester. Glutaryl-[acp] methyl ester + Malonyl-[acyl-carrier protein] <=> 3-Ketopimeloyl-[acp] methyl ester + CO2 + Acyl-carrier protein (R10119, EC 2.3.1.179). Catalysed by 3-oxoacyl-[acyl-carrier-protein] synthase II: fabF.
Enoylpimeloyl-[acp] methyl ester <=> Pimeloyl-[acyl-carrier protein] methyl ester. Enoylpimeloyl-[acp] methyl ester + NADPH + H+ <=> Pimeloyl-[acyl-carrier protein] methyl ester + NADP+ (R10122, EC 1.3.1.10). Catalysed by enoyl-[acyl-carrier protein] reductase I: fabI.
GTP <=> 2,5-Diamino-6-(5-phospho-D-ribosylamino)pyrimidin-4(3H)-one. GTP + 4 H2O <=> Formate + 2,5-Diamino-6-(5-phospho-D-ribosylamino)pyrimidin-4(3H)-one + 2 Orthophosphate (R00425, EC 3.5.4.25). Catalysed by 3,4-dihydroxy 2-butanone 4-phosphate synthase / GTP cyclohydrolase II: ribBA (ACQFX9_03005).
D-Ribulose 5-phosphate <=> L-3,4-Dihydroxybutan-2-one 4-phosphate. D-Ribulose 5-phosphate <=> L-3,4-Dihydroxybutan-2-one 4-phosphate + Formate (R07281, EC 4.1.99.12). Catalysed by 3,4-dihydroxy 2-butanone 4-phosphate synthase / GTP cyclohydrolase II: ribBA.
5-Amino-6-(1-D-ribitylamino)uracil + L-3,4-Dihydroxybutan-2-one 4-phosphate <=> 6,7-Dimethyl-8-(D-ribityl)lumazine. 5-Amino-6-(1-D-ribitylamino)uracil + L-3,4-Dihydroxybutan-2-one 4-phosphate <=> 6,7-Dimethyl-8-(D-ribityl)lumazine + 2 H2O + Orthophosphate (R04457, EC 2.5.1.78). Catalysed by 6,7-dimethyl-8-ribityllumazine synthase: ribH (ACQFX9_19585).
Thiamin monophosphate <=> Thiamin diphosphate. ATP + Thiamin monophosphate <=> ADP + Thiamin diphosphate (R00617, EC 2.7.4.16). Catalysed by thiamine-monophosphate kinase: thiL (ACQFX9_27770).
(2S,4S)-4-Hydroxy-2,3,4,5-tetrahydrodipicolinate <=> 2,3,4,5-Tetrahydrodipicolinate. 2,3,4,5-Tetrahydrodipicolinate + NAD+ + H2O <=> (2S,4S)-4-Hydroxy-2,3,4,5-tetrahydrodipicolinate + NADH + H+ (R04198, EC 1.17.1.8). Catalysed by 4-hydroxy-tetrahydrodipicolinate reductase: dapB (ACQFX9_17310).
(2S,4S)-4-Hydroxy-2,3,4,5-tetrahydrodipicolinate <=> 2,3,4,5-Tetrahydrodipicolinate. 2,3,4,5-Tetrahydrodipicolinate + NADP+ + H2O <=> (2S,4S)-4-Hydroxy-2,3,4,5-tetrahydrodipicolinate + NADPH + H+ (R04199, EC 1.17.1.8). Catalysed by 4-hydroxy-tetrahydrodipicolinate reductase: dapB.
LL-2,6-Diaminoheptanedioate <=> meso-2,6-Diaminoheptanedioate (R02735, EC 5.1.1.7). Catalysed by diaminopimelate epimerase: dapF (ACQFX9_18205), dapF (ACQFX9_21065).
L-Homoserine <=> O-Succinyl-L-homoserine. Succinyl-CoA + L-Homoserine <=> CoA + O-Succinyl-L-homoserine (R01777, EC 2.3.1.46). Catalysed by homoserine O-acetyltransferase/O-succinyltransferase: metX (ACQFX9_11305).
L-Homoserine <=> O-Phospho-L-homoserine. ATP + L-Homoserine <=> ADP + O-Phospho-L-homoserine (R01771, EC 2.7.1.39). Catalysed by homoserine kinase: thrB (ACQFX9_14085).
Adenosyl cobyrinate a,c diamide <=> Adenosyl cobyrinate hexaamide. Adenosyl cobyrinate a,c diamide + 4 L-Glutamine + 4 ATP + 4 H2O <=> Adenosyl cobyrinate hexaamide + 4 L-Glutamate + 4 Orthophosphate + 4 ADP (R05225, EC 6.3.5.10). Catalysed by adenosylcobyric acid synthase: cobQ (ACQFX9_10040).
Adenosyl cobinamide <=> Adenosyl cobinamide phosphate. Adenosyl cobinamide + ATP <=> Adenosyl cobinamide phosphate + ADP (R05221, EC 2.7.1.156). Catalysed by adenosylcobinamide kinase / adenosylcobinamide-phosphate guanylyltransferase: cobU (ACQFX9_06290).
Adenosyl cobinamide <=> Adenosyl cobinamide phosphate. Adenosyl cobinamide + GTP <=> Adenosyl cobinamide phosphate + GDP (R06558, EC 2.7.1.156). Catalysed by adenosylcobinamide kinase / adenosylcobinamide-phosphate guanylyltransferase: cobU.
Adenosyl cobinamide phosphate <=> Adenosine-GDP-cobinamide. Adenosyl cobinamide phosphate + GTP <=> Adenosine-GDP-cobinamide + Diphosphate (R05222, EC 2.7.7.62). Catalysed by adenosylcobinamide kinase / adenosylcobinamide-phosphate guanylyltransferase: cobU.
(Z)-But-2-ene-1,2,3-tricarboxylate <=> (2S,3R)-3-Hydroxybutane-1,2,3-tricarboxylate. (2S,3R)-3-Hydroxybutane-1,2,3-tricarboxylate <=> (Z)-But-2-ene-1,2,3-tricarboxylate + H2O (R04425, EC 4.2.1.99). Catalysed by aconitate hydratase 2 / 2-methylisocitrate dehydratase: acnB.
1-Deoxy-D-xylulose 5-phosphate <=> 2-C-Methyl-D-erythritol 4-phosphate. 2-C-Methyl-D-erythritol 4-phosphate + NADP+ <=> 1-Deoxy-D-xylulose 5-phosphate + NADPH + H+ (R05688, EC 1.1.1.267). Catalysed by 1-deoxy-D-xylulose-5-phosphate reductoisomerase: dxr (ACQFX9_02465).
2-C-Methyl-D-erythritol 2,4-cyclodiphosphate <=> 1-Hydroxy-2-methyl-2-butenyl 4-diphosphate. 2-C-Methyl-D-erythritol 2,4-cyclodiphosphate + 2 Reduced ferredoxin <=> 1-Hydroxy-2-methyl-2-butenyl 4-diphosphate + H2O + 2 Oxidized ferredoxin (R08689, EC 1.17.7.1). Catalysed by (E)-4-hydroxy-3-methylbut-2-enyl-diphosphate synthase: ispG (ACQFX9_00275).
2-C-Methyl-D-erythritol 2,4-cyclodiphosphate <=> 1-Hydroxy-2-methyl-2-butenyl 4-diphosphate. 1-Hydroxy-2-methyl-2-butenyl 4-diphosphate + H2O + Oxidized flavodoxin <=> 2-C-Methyl-D-erythritol 2,4-cyclodiphosphate + Reduced flavodoxin (R10859, EC 1.17.7.3). Catalysed by (E)-4-hydroxy-3-methylbut-2-enyl-diphosphate synthase: ispG.
N-Acetyl-L-glutamate <=> N-Acetyl-L-glutamate 5-phosphate. ATP + N-Acetyl-L-glutamate <=> ADP + N-Acetyl-L-glutamate 5-phosphate (R02649, EC 2.7.2.8). Catalysed by acetylglutamate kinase: argB (ACQFX9_08410).
N-Acetyl-L-glutamate 5-phosphate <=> N-Acetyl-L-glutamate 5-semialdehyde. N-Acetyl-L-glutamate 5-semialdehyde + Orthophosphate + NADP+ <=> N-Acetyl-L-glutamate 5-phosphate + NADPH + H+ (R03443, EC 1.2.1.38). Catalysed by N-acetyl-gamma-glutamyl-phosphate reductase: argC (ACQFX9_03000), argC (ACQFX9_29040).
Anthraniloyl-CoA <=> 2-Methylquinolin-4-ol. Anthraniloyl-CoA + 2 Malonyl-CoA <=> 2-Methylquinolin-4-ol + 3 CO2 + 3 CoA (R12049, EC 2.3.1.-). Catalysed by acyl carrier protein: acpP (ACQFX9_09035).
Pantetheine 4'-phosphate <=> Dephospho-CoA. ATP + Pantetheine 4'-phosphate <=> Diphosphate + Dephospho-CoA (R03035, EC 2.7.7.3). Catalysed by pantetheine-phosphate adenylyltransferase: coaD (ACQFX9_12895).
Nitrogen <=> Ammonia. 16 ATP + Nitrogen + 8 Reduced ferredoxin + 8 H+ + 16 H2O <=> 16 Orthophosphate + 16 ADP + 8 Oxidized ferredoxin + 2 Ammonia + Hydrogen (R05185, EC 1.18.6.1). Catalysed by nitrogenase molybdenum-iron protein alpha chain: nifD (ACQFX9_30065); nitrogenase iron protein NifH: nifH (ACQFX9_11550), nifH (ACQFX9_11625), nifH (ACQFX9_30060).
Nitrogen <=> Ammonia. 12 Reduced ferredoxin + 12 H+ + Nitrogen + 40 ATP + 40 H2O <=> 12 Oxidized ferredoxin + 3 Hydrogen + 2 Ammonia + 40 ADP + 40 Orthophosphate (R12084, EC 1.18.6.2). Catalysed by vanadium-dependent nitrogenase beta chain: vnfK (ACQFX9_11400).
7-Carboxy-7-carbaguanine <=> 7-Cyano-7-carbaguanine. 2 ATP + Ammonia + 7-Carboxy-7-carbaguanine <=> 2 AMP + 2 Diphosphate + 7-Cyano-7-carbaguanine (R09978, EC 6.3.4.20). Catalysed by 7-cyano-7-deazaguanine synthase: queC (ACQFX9_15685).
7-Cyano-7-carbaguanine <=> 7-Aminomethyl-7-carbaguanine. 7-Aminomethyl-7-carbaguanine + 2 NADP+ <=> 7-Cyano-7-carbaguanine + 2 NADPH + 2 H+ (R07605, EC 1.7.1.13). Catalysed by 7-cyano-7-deazaguanine reductase: queF (ACQFX9_01740).
2-Dehydro-3-deoxy-D-arabino-heptonate 7-phosphate <=> 3-Dehydroquinate. 2-Dehydro-3-deoxy-D-arabino-heptonate 7-phosphate <=> 3-Dehydroquinate + Orthophosphate (R03083, EC 4.2.3.4). Catalysed by 3-dehydroquinate synthase: aroB (ACQFX9_05560).
3-Dehydroquinate <=> 3-Dehydroshikimate. 3-Dehydroquinate <=> 3-Dehydroshikimate + H2O (R03084, EC 4.2.1.10). Catalysed by 3-dehydroquinate dehydratase II: aroQ (ACQFX9_14245).
Acetate <=> Acetyl-CoA. ATP + Acetate + CoA <=> AMP + Diphosphate + Acetyl-CoA (R00235, EC 6.2.1.1). Catalysed by acetyl-CoA synthetase: acs (ACQFX9_04630).
10-Formyltetrahydrofolate <=> 5,10-Methenyltetrahydrofolate. 5,10-Methenyltetrahydrofolate + H2O <=> 10-Formyltetrahydrofolate + H+ (R01655, EC 3.5.4.9). Catalysed by methylenetetrahydrofolate dehydrogenase (NADP+) / methenyltetrahydrofolate cyclohydrolase: folD (ACQFX9_16635).
5,10-Methenyltetrahydrofolate <=> 5,10-Methylenetetrahydrofolate. 5,10-Methylenetetrahydrofolate + NADP+ <=> 5,10-Methenyltetrahydrofolate + NADPH (R01220, EC 1.5.1.5). Catalysed by methylenetetrahydrofolate dehydrogenase (NADP+) / methenyltetrahydrofolate cyclohydrolase: folD.
IMP <=> Inosine. IMP + H2O <=> Inosine + Orthophosphate (R01126, EC 3.1.3.5). Catalysed by 5'/3'-nucleotidase: surE (ACQFX9_13815), surE (ACQFX9_16915).
AMP <=> Adenosine. AMP + H2O <=> Adenosine + Orthophosphate (R00183, EC 3.1.3.5). Catalysed by 5'/3'-nucleotidase: surE.
Orotate + 5-Phospho-alpha-D-ribose 1-diphosphate <=> Orotidine 5'-phosphate. Orotidine 5'-phosphate + Diphosphate <=> Orotate + 5-Phospho-alpha-D-ribose 1-diphosphate (R01870, EC 2.4.2.10). Catalysed by orotate phosphoribosyltransferase: pyrE (ACQFX9_15660).
Orotidine 5'-phosphate <=> UMP. Orotidine 5'-phosphate <=> UMP + CO2 (R00965, EC 4.1.1.23). Catalysed by orotidine-5'-phosphate decarboxylase: pyrF (ACQFX9_01500).
7,8-Diaminononanoate <=> Dethiobiotin. ATP + 7,8-Diaminononanoate + CO2 <=> ADP + Orthophosphate + Dethiobiotin (R03182, EC 6.3.3.3). Catalysed by dethiobiotin synthetase: bioD.
D-Glucose 1-phosphate <=> ADP-glucose. ATP + D-Glucose 1-phosphate <=> Diphosphate + ADP-glucose (R00948, EC 2.7.7.27). Catalysed by glucose-1-phosphate adenylyltransferase: ACQFX9_27235.
ADP-glucose <=> Amylose. ADP-glucose + Amylose <=> ADP + Amylose (R02421, EC 2.4.1.21). Catalysed by starch synthase: glgA (ACQFX9_04840), glgA (ACQFX9_04875).
L-Threonine <=> 2-Oxobutanoate. L-Threonine <=> 2-Oxobutanoate + Ammonia (R00996, EC 4.3.1.19). Catalysed by threonine dehydratase: ilvA (ACQFX9_13650).
Chorismate <=> Anthranilate. Chorismate + Ammonia <=> Anthranilate + Pyruvate + H2O (R00985, EC 4.1.3.27). Catalysed by anthranilate synthase component I: trpE (ACQFX9_10475).
Chorismate <=> Anthranilate. Chorismate + L-Glutamine <=> Anthranilate + Pyruvate + L-Glutamate (R00986, EC 4.1.3.27). Catalysed by anthranilate synthase component I: trpE.
Iminoaspartate <=> Quinolinate. Quinolinate + 2 H2O + Orthophosphate <=> Iminoaspartate + Glycerone phosphate (R04292, EC 2.5.1.72). Catalysed by quinolinate synthase: nadA (ACQFX9_12955).
L-Aspartate <=> beta-Alanine. L-Aspartate <=> beta-Alanine + CO2 (R00489, EC 4.1.1.11). Catalysed by aspartate 1-decarboxylase: panD (ACQFX9_02805); aspartate 1-decarboxylase: panP (ACQFX9_15965).
GTP <=> (8S)-3',8-Cyclo-7,8-dihydroguanosine 5'-triphosphate. GTP + S-Adenosyl-L-methionine + Reduced acceptor <=> (8S)-3',8-Cyclo-7,8-dihydroguanosine 5'-triphosphate + 5'-Deoxyadenosine + L-Methionine + Acceptor (R09394, EC 4.1.99.22). Catalysed by GTP 3',8-cyclase: moaA (ACQFX9_01200).
(8S)-3',8-Cyclo-7,8-dihydroguanosine 5'-triphosphate <=> Precursor Z. (8S)-3',8-Cyclo-7,8-dihydroguanosine 5'-triphosphate + H2O <=> Precursor Z + Diphosphate (R11372, EC 4.6.1.17). Catalysed by cyclic pyranopterin monophosphate synthase: moaC (ACQFX9_11880).
L-Serine <=> Pyruvate. L-Serine <=> Pyruvate + Ammonia (R00220, EC 4.3.1.19). Catalysed by threonine dehydratase: ilvA.
dTDP-glucose <=> dTDP-4-oxo-6-deoxy-D-glucose. dTDP-glucose <=> dTDP-4-oxo-6-deoxy-D-glucose + H2O (R06513, EC 4.2.1.46). Catalysed by dTDP-glucose 4,6-dehydratase: rfbB (ACQFX9_02845).
D-Glucose 1-phosphate <=> CDP-glucose. CTP + D-Glucose 1-phosphate <=> Diphosphate + CDP-glucose (R00956, EC 2.7.7.33). Catalysed by glucose-1-phosphate cytidylyltransferase: rfbF (ACQFX9_14570).
Agmatine <=> Putrescine. Agmatine + H2O <=> Putrescine + Urea (R01157, EC 3.5.3.11). Catalysed by agmatinase: speB (ACQFX9_13710).
L-Glutamate <=> L-Glutamyl 5-phosphate. ATP + L-Glutamate <=> ADP + L-Glutamyl 5-phosphate (R00239, EC 2.7.2.11). Catalysed by glutamate 5-kinase: proB (ACQFX9_29405).
Sulfate <=> Adenylyl sulfate. ATP + Sulfate <=> Diphosphate + Adenylyl sulfate (R00529, EC 2.7.7.4). Catalysed by sulfate adenylyltransferase: sat (ACQFX9_28760).
Adenylyl sulfate <=> 3'-Phosphoadenylyl sulfate. ATP + Adenylyl sulfate <=> ADP + 3'-Phosphoadenylyl sulfate (R00509, EC 2.7.1.25). Catalysed by adenylylsulfate kinase: cysC (ACQFX9_28970).
(R)-2-Methylmalate <=> 2-Methylmaleate. (R)-2-Methylmalate <=> 2-Methylmaleate + H2O (R03896, EC 4.2.1.35). Catalysed by 3-isopropylmalate/(R)-2-methylmalate dehydratase small subunit: leuD (ACQFX9_17930).
2-Methylmaleate <=> D-erythro-3-Methylmalate. 2-Methylmaleate + H2O <=> D-erythro-3-Methylmalate (R03898, EC 4.2.1.35). Catalysed by 3-isopropylmalate/(R)-2-methylmalate dehydratase small subunit: leuD.
D-erythro-3-Methylmalate <=> 2-Oxobutanoate. 2-Oxobutanoate + CO2 + NADH + H+ <=> D-erythro-3-Methylmalate + NAD+ (R00994, EC 1.1.1.85). Catalysed by 3-isopropylmalate dehydrogenase: leuB (ACQFX9_07380).
UDP-alpha-D-galactose <=> UDP-glucose. UDP-glucose <=> UDP-alpha-D-galactose (R00291, EC 5.1.3.2). Catalysed by UDP-glucose 4-epimerase: galE (ACQFX9_11700).
GMP <=> Guanosine. GMP + H2O <=> Guanosine + Orthophosphate (R01227, EC 3.1.3.5). Catalysed by 5'/3'-nucleotidase: surE.
alpha-Isopropylmalate <=> 2-Isopropylmaleate + H2O (R03968, EC 4.2.1.33). Catalysed by 3-isopropylmalate/(R)-2-methylmalate dehydratase small subunit: leuD.
(2R,3S)-3-Isopropylmalate <=> 2-Isopropylmaleate + H2O (R04001, EC 4.2.1.33). Catalysed by 3-isopropylmalate/(R)-2-methylmalate dehydratase small subunit: leuD.
(2R,3S)-3-Isopropylmalate <=> (2S)-2-Isopropyl-3-oxosuccinate. (2R,3S)-3-Isopropylmalate + NAD+ <=> (2S)-2-Isopropyl-3-oxosuccinate + NADH + H+ (R04426, EC 1.1.1.85). Catalysed by 3-isopropylmalate dehydrogenase: leuB.
gamma-L-Glutamyl-L-cysteine <=> Glutathione. ATP + gamma-L-Glutamyl-L-cysteine + Glycine <=> ADP + Orthophosphate + Glutathione (R00497, EC 6.3.2.3). Catalysed by glutathione synthase: gshB (ACQFX9_18355).
Starch <=> D-Glucose 1-phosphate. Starch + Orthophosphate <=> Amylose + D-Glucose 1-phosphate (R02111, EC 2.4.1.1). Catalysed by 4-alpha-glucanotransferase: malQ (ACQFX9_03955).
Ubiquinone + NADH + H+ => Ubiquinol + NAD+. Ubiquinone + NADH + H+ + 4 H+ <=> Ubiquinol + NAD+ + 4 H+ (R11945, EC 7.1.1.2). Catalysed by NAD(P)H-quinone oxidoreductase subunit 1: nuoH (ACQFX9_29530); NAD(P)H-quinone oxidoreductase subunit L: ndhL (ACQFX9_25285); NAD(P)H-quinone oxidoreductase subunit M: ACQFX9_20305.
Plastoquinone + H2O => Plastoquinol + Oxygen. 2 H2O + 2 Plastoquinone + 4 hn <=> Oxygen + 2 Plastoquinol (R09503, EC 1.10.3.9). Catalysed by photosystem II P680 reaction center D2 protein: psbD (ACQFX9_12235), psbD (ACQFX9_12475).
Reduced plastocyanin + Oxidized ferredoxin => Oxidized plastocyanin + Reduced ferredoxin. Reduced plastocyanin + Oxidized ferredoxin + hn <=> Oxidized plastocyanin + Reduced ferredoxin (R09542, EC 1.97.1.12). Catalysed by photosystem I P700 chlorophyll a apoprotein A2: psaB (ACQFX9_09700), psaB (ACQFX9_19900); photosystem I iron-sulfur center: psaC (ACQFX9_08345).
2-Oxoadipate <=> Glutaryl-CoA. 2-Oxoadipate + CoA + NAD+ <=> Glutaryl-CoA + CO2 + NADH + H+ (R01933, EC 1.2.1.-). Catalysed by dihydrolipoyl dehydrogenase: lpdA.
L-Tryptophan <=> 5-Bromo-L-tryptophan. L-Tryptophan + NADPH + Bromide + Oxygen + H+ <=> 5-Bromo-L-tryptophan + NADP+ + 2 H2O (R13631, EC 1.14.19.82). Catalysed by tryptophan 5-brominase (NADPH): ACQFX9_26690.
Malonyl-[acyl-carrier protein] + Hexadecanoyl-[acp] <=> 3-Oxostearoyl-[acp]. Hexadecanoyl-[acp] + Malonyl-[acyl-carrier protein] <=> 3-Oxostearoyl-[acp] + Acyl-carrier protein + CO2 (R07762, EC 2.3.1.179). Catalysed by 3-oxoacyl-[acyl-carrier-protein] synthase II: fabF.
(2E)-Octadecenoyl-[acp] <=> Octadecanoyl-[acyl-carrier protein]. (2E)-Octadecenoyl-[acp] + NADH + H+ <=> Octadecanoyl-[acyl-carrier protein] + NAD+ (R07765, EC 1.3.1.9). Catalysed by enoyl-[acyl-carrier protein] reductase I: fabI.
CoA <=> Acyl-carrier protein. CoA + Apo-[acyl-carrier protein] <=> Adenosine 3',5'-bisphosphate + Acyl-carrier protein (R01625, EC 2.7.8.-). Catalysed by 4'-phosphopantetheinyl transferase: hetI (ACQFX9_01990).
L-Glutamate <=> L-Glutamine. L-Glutamine + H2O <=> L-Glutamate + Ammonia (R00256, EC 3.5.1.2, 6.3.5.5). Catalysed by carbamoyl-phosphate synthase large subunit: carB; carbamoyl-phosphate synthase small subunit: carA; phosphoribosylformylglycinamidine synthase subunit PurQ / glutaminase: purQ.
L-Glutamate <=> D-Glutamate (R00260, EC 5.1.1.3). Catalysed by glutamate racemase: murI (ACQFX9_24645).
L-Glutamate <=> (S)-1-Pyrroline-5-carboxylate. (S)-1-Pyrroline-5-carboxylate + NAD+ + 2 H2O <=> L-Glutamate + NADH + H+ (R00707, EC 1.2.1.88). Catalysed by RHH-type transcriptional regulator, proline utilization regulon repressor / proline dehydrogenase / delta 1-pyrroline-5-carboxylate dehydrogenase: pruA.
L-erythro-4-Hydroxyglutamate <=> L-1-Pyrroline-3-hydroxy-5-carboxylate. L-1-Pyrroline-3-hydroxy-5-carboxylate + NAD+ + 2 H2O <=> L-erythro-4-Hydroxyglutamate + NADH + H+ (R04444, EC 1.2.1.88). Catalysed by RHH-type transcriptional regulator, proline utilization regulon repressor / proline dehydrogenase / delta 1-pyrroline-5-carboxylate dehydrogenase: pruA.
L-erythro-4-Hydroxyglutamate <=> L-1-Pyrroline-3-hydroxy-5-carboxylate. L-1-Pyrroline-3-hydroxy-5-carboxylate + NADP+ + 2 H2O <=> L-erythro-4-Hydroxyglutamate + NADPH + H+ (R04445, EC 1.2.1.88). Catalysed by RHH-type transcriptional regulator, proline utilization regulon repressor / proline dehydrogenase / delta 1-pyrroline-5-carboxylate dehydrogenase: pruA.
L-erythro-4-Hydroxyglutamate <=> L-4-Hydroxyglutamate semialdehyde. L-erythro-4-Hydroxyglutamate + NADH + H+ <=> L-4-Hydroxyglutamate semialdehyde + NAD+ + H2O (R05051, EC 1.2.1.88). Catalysed by RHH-type transcriptional regulator, proline utilization regulon repressor / proline dehydrogenase / delta 1-pyrroline-5-carboxylate dehydrogenase: pruA.
Glyoxylate <=> Glycolate. Glycolate + Acceptor <=> Glyoxylate + Reduced acceptor (R00476, EC 1.1.99.14). Catalysed by glycolate dehydrogenase FAD-linked subunit: glcD.
Ammonia <=> Hydroxylamine. Ammonia + NAD+ + H2O <=> Hydroxylamine + NADH + H+ (R00143, EC 1.7.99.1). Catalysed by hydroxylamine reductase: hcp (ACQFX9_26580).
Acetate <=> Acetyl adenylate. ATP + Acetate <=> Diphosphate + Acetyl adenylate (R00316, EC 6.2.1.1). Catalysed by acetyl-CoA synthetase: acs.
Acetyl adenylate <=> Acetyl-CoA. Acetyl adenylate + CoA <=> AMP + Acetyl-CoA (R00236, EC 6.2.1.1). Catalysed by acetyl-CoA synthetase: acs.
2-Oxoglutarate <=> Succinyl-CoA. 2-Oxoglutarate + CoA + NAD+ <=> Succinyl-CoA + CO2 + NADH + H+ (R08549, EC 1.2.1.105). Catalysed by dihydrolipoyl dehydrogenase: lpdA.
D-Glutamate <=> D-Glutamine. D-Glutamine + H2O <=> D-Glutamate + Ammonia (R01579, EC 3.5.1.2). Catalysed by phosphoribosylformylglycinamidine synthase subunit PurQ / glutaminase: purQ.
Xanthosine 5'-phosphate <=> Xanthosine. Xanthosine 5'-phosphate + H2O <=> Xanthosine + Orthophosphate (R02719, EC 3.1.3.5). Catalysed by 5'/3'-nucleotidase: surE.
GTP <=> dGTP. dGTP + Thioredoxin disulfide + H2O <=> GTP + Thioredoxin (R02020, EC 1.17.4.2). Catalysed by ribonucleotide reductase, class II: nrdJ (ACQFX9_12015).
Deoxyguanosine <=> dGMP. dGMP + H2O <=> Deoxyguanosine + Orthophosphate (R01968, EC 3.1.3.5). Catalysed by 5'/3'-nucleotidase: surE.
Tetrahydrofolate <=> 10-Formyltetrahydrofolate. 10-Formyltetrahydrofolate + H2O <=> Formate + Tetrahydrofolate (R00944, EC 3.5.1.10). Catalysed by formyltetrahydrofolate deformylase: purU (ACQFX9_20680).
Tetrahydrofolate <=> 10-Formyltetrahydrofolate. L-Methionyl-tRNA + 10-Formyltetrahydrofolate <=> Tetrahydrofolate + N-Formylmethionyl-tRNA (R03940, EC 2.1.2.9). Catalysed by methionyl-tRNA formyltransferase: fmt (ACQFX9_18645).
ATP <=> dATP. dATP + Thioredoxin disulfide + H2O <=> ATP + Thioredoxin (R02014, EC 1.17.4.2). Catalysed by ribonucleotide reductase, class II: nrdJ.
dAMP <=> Deoxyadenosine. dAMP + H2O <=> Deoxyadenosine + Orthophosphate (R02088, EC 3.1.3.5). Catalysed by 5'/3'-nucleotidase: surE.
Phytyl diphosphate <=> Geranylgeranyl diphosphate. Geranylgeranyl diphosphate + 3 H+ + 3 NADPH <=> Phytyl diphosphate + 3 NADP+ (R02063, EC 1.3.1.83). Catalysed by geranylgeranyl diphosphate/geranylgeranyl-bacteriochlorophyllide a reductase: chlP (ACQFX9_01595).
CMP <=> Cytidine. CMP + H2O <=> Cytidine + Orthophosphate (R00511, EC 3.1.3.5). Catalysed by 5'/3'-nucleotidase: surE.
CTP <=> dCTP. dCTP + Thioredoxin disulfide + H2O <=> CTP + Thioredoxin (R02022, EC 1.17.4.2). Catalysed by ribonucleotide reductase, class II: nrdJ.
dCTP <=> dUTP. dCTP + H2O <=> dUTP + Ammonia (R02325, EC 3.5.4.13). Catalysed by dCTP deaminase: dcd (ACQFX9_18170).
dUTP <=> UTP. dUTP + Thioredoxin disulfide + H2O <=> UTP + Thioredoxin (R02023, EC 1.17.4.2). Catalysed by ribonucleotide reductase, class II: nrdJ.
dUDP <=> dUMP. ATP + dUMP <=> ADP + dUDP (R02098, EC 2.7.4.9). Catalysed by dTMP kinase: tmk.
Chitobiose <=> N-Acetyl-D-glucosamine. Chitobiose + H2O <=> 2 N-Acetyl-D-glucosamine (R00022, EC 3.2.1.52). Catalysed by beta-N-acetylhexosaminidase: nagZ (ACQFX9_21630).
Uroporphyrinogen I <=> Coproporphyrinogen I. Uroporphyrinogen I <=> Coproporphyrinogen I + 4 CO2 (R04972, EC 4.1.1.37). Catalysed by uroporphyrinogen decarboxylase: hemE.
Protoporphyrin <=> Magnesium protoporphyrin. ATP + Protoporphyrin + Magnesium cation + H2O <=> ADP + Orthophosphate + Magnesium protoporphyrin + 2 H+ (R03877, EC 6.6.1.1). Catalysed by magnesium chelatase subunit D: bchD (ACQFX9_06190).
Links NADPH + Magnesium protoporphyrin monomethyl ester and NADP+ + Divinylprotochlorophyllide. Magnesium protoporphyrin monomethyl ester + 3 NADPH + 3 H+ + 3 Oxygen <=> Divinylprotochlorophyllide + 3 NADP+ + 5 H2O (R10068, EC 1.14.13.81). Catalysed by magnesium-protoporphyrin IX monomethyl ester (oxidative) cyclase: acsF (ACQFX9_05875), acsF (ACQFX9_11800), acsF (ACQFX9_25560).
Chlorophyllide <=> Chlorophyll a. Chlorophyllide + Phytyl diphosphate <=> Chlorophyll a + Diphosphate (R06284, EC 2.5.1.62). Catalysed by chlorophyll/bacteriochlorophyll a synthase: chlG (ACQFX9_23655).
Protochlorophyllide <=> Chlorophyllide. Chlorophyllide + Oxidized ferredoxin + 2 ADP + 2 Orthophosphate <=> Protochlorophyllide + Reduced ferredoxin + 2 ATP + 2 H2O (R06282, EC 1.3.7.7). Catalysed by light-independent protochlorophyllide reductase subunit L: bchL (ACQFX9_07685); light-independent protochlorophyllide reductase subunit B: bchB (ACQFX9_26305).
UMP <=> Uridine. UMP + H2O <=> Uridine + Orthophosphate (R00963, EC 3.1.3.5). Catalysed by 5'/3'-nucleotidase: surE.
UMP <=> Uracil. UMP + Diphosphate <=> Uracil + 5-Phospho-alpha-D-ribose 1-diphosphate (R00966, EC 2.4.2.9). Catalysed by uracil phosphoribosyltransferase: upp (ACQFX9_00550); pyrimidine operon attenuation protein / uracil phosphoribosyltransferase: pyrR (ACQFX9_23200).
L-Aspartate 4-semialdehyde <=> L-Homocysteine. Hydrogen sulfide + L-Aspartate 4-semialdehyde + 2 Reduced ferredoxin + 2 H+ <=> L-Homocysteine + H2O + 2 Oxidized ferredoxin (R12505, EC 2.8.1.16). Catalysed by L-aspartate semialdehyde sulfurtransferase: ACQFX9_17175.
Nicotinate D-ribonucleotide <=> Nicotinate D-ribonucleoside. Nicotinate D-ribonucleotide + H2O <=> Nicotinate D-ribonucleoside + Orthophosphate (R03346, EC 3.1.3.5). Catalysed by 5'/3'-nucleotidase: surE.
Thymidine <=> dTMP. dTMP + H2O <=> Thymidine + Orthophosphate (R01569, EC 3.1.3.5). Catalysed by 5'/3'-nucleotidase: surE.
7,8-Diaminononanoate <=> 8-Amino-7-(carboxyamino)nonanoate. 7,8-Diaminononanoate + CO2 <=> 8-Amino-7-(carboxyamino)nonanoate (R12933, EC 6.3.3.3). Catalysed by dethiobiotin synthetase: bioD.
Urea <=> HCO3-. Urea + 2 H2O <=> HCO3- + 2 Ammonia (R13420, EC 3.5.1.5). Catalysed by urease subunit alpha: ureC (ACQFX9_08730); urease subunit gamma: ureA (ACQFX9_08750).
Maltose <=> D-Glucose. Amylose + n D-Glucose <=> n Maltose (R05196, EC 2.4.1.25). Catalysed by 4-alpha-glucanotransferase: malQ.
Propanoate <=> Propanoyl-CoA. ATP + Propanoate + CoA <=> AMP + Diphosphate + Propanoyl-CoA (R00925, EC 6.2.1.1). Catalysed by acetyl-CoA synthetase: acs.
L-Glutamate 5-semialdehyde <=> L-Glutamate. L-Glutamate 5-semialdehyde + NAD+ + H2O <=> L-Glutamate + NADH + H+ (R00245, EC 1.2.1.88). Catalysed by RHH-type transcriptional regulator, proline utilization regulon repressor / proline dehydrogenase / delta 1-pyrroline-5-carboxylate dehydrogenase: pruA.
sn-Glycerol 3-phosphate <=> Glycerol. ATP + Glycerol <=> ADP + sn-Glycerol 3-phosphate (R00847, EC 2.7.1.30). Catalysed by glycerol kinase: glpK (ACQFX9_26915).
N-Acetyl-D-glucosamine 6-phosphate <=> D-Glucosamine 6-phosphate. N-Acetyl-D-glucosamine 6-phosphate + H2O <=> D-Glucosamine 6-phosphate + Acetate (R02059, EC 3.5.1.25). Catalysed by N-acetylglucosamine-6-phosphate deacetylase: nagA (ACQFX9_05720).
N-Acetyl-D-glucosamine 6-phosphate <=> N-Acetylmuramic acid 6-phosphate. (R)-Lactate + N-Acetyl-D-glucosamine 6-phosphate <=> N-Acetylmuramic acid 6-phosphate + H2O (R08555, EC 4.2.1.126). Catalysed by N-acetylmuramic acid 6-phosphate etherase: murQ (ACQFX9_27980).
Glutathione <=> Cys-Gly. Glutathione + H2O <=> Cys-Gly + L-Glutamate (R00494, EC 3.4.19.13). Catalysed by gamma-glutamyltranspeptidase / glutathione hydrolase: ggt (ACQFX9_15390).
Glutathione <=> (5-L-Glutamyl)-L-amino acid. Glutathione + L-Amino acid <=> Cys-Gly + (5-L-Glutamyl)-L-amino acid (R01262, EC 2.3.2.2). Catalysed by gamma-glutamyltranspeptidase / glutathione hydrolase: ggt.
R-S-Glutathione <=> R-S-Cysteinylglycine. R-S-Glutathione + H2O <=> R-S-Cysteinylglycine + L-Glutamate (R03916, EC 2.3.2.2). Catalysed by gamma-glutamyltranspeptidase / glutathione hydrolase: ggt.
Glutathione disulfide <=> Glutathione. 2 Glutathione + NADP+ <=> Glutathione disulfide + NADPH + H+ (R00115, EC 1.8.1.7). Catalysed by glutathione reductase (NADPH): gorA (ACQFX9_26150).
ITP <=> IDP. ATP + IDP <=> ADP + ITP (R00722, EC 2.7.4.6). Catalysed by nucleoside-diphosphate kinase: ndk.
D-Ribose <=> D-Ribose 5-phosphate. ATP + D-Ribose <=> ADP + D-Ribose 5-phosphate (R01051, EC 2.7.1.15). Catalysed by ribokinase: rbsK (ACQFX9_10105).
Acyl-[acyl-carrier protein] <=> trans-2,3-Dehydroacyl-[acyl-carrier protein]. Acyl-[acyl-carrier protein] + NADP+ <=> trans-2,3-Dehydroacyl-[acyl-carrier protein] + NADPH + H+ (R01404, EC 1.3.1.10). Catalysed by enoyl-[acyl-carrier protein] reductase I: fabI.
Deoxycytidine <=> dCMP. dCMP + H2O <=> Deoxycytidine + Orthophosphate (R01664, EC 3.1.3.5). Catalysed by 5'/3'-nucleotidase: surE.
(R)-S-Lactoylglutathione <=> (R)-Lactate. (R)-S-Lactoylglutathione + H2O <=> Glutathione + (R)-Lactate (R01736, EC 3.1.2.6). Catalysed by hydroxyacylglutathione hydrolase: gloB (ACQFX9_10255).
O-Acetyl-L-homoserine <=> L-Homoserine. Acetyl-CoA + L-Homoserine <=> CoA + O-Acetyl-L-homoserine (R01776, EC 2.3.1.31). Catalysed by homoserine O-acetyltransferase/O-succinyltransferase: metX.
Nicotinamide-beta-riboside <=> Nicotinamide D-ribonucleotide. Nicotinamide D-ribonucleotide + H2O <=> Nicotinamide-beta-riboside + Orthophosphate (R02323, EC 3.1.3.5). Catalysed by 5'/3'-nucleotidase: surE.
Deoxyuridine <=> dUMP. dUMP + H2O <=> Deoxyuridine + Orthophosphate (R02102, EC 3.1.3.5). Catalysed by 5'/3'-nucleotidase: surE.
(R)-S-Lactoylglutathione <=> Methylglyoxal. (R)-S-Lactoylglutathione <=> Glutathione + Methylglyoxal (R02530, EC 4.4.1.5). Catalysed by lactoylglutathione lyase: gloA (ACQFX9_02980).
2-Deoxy-D-ribose 5-phosphate <=> Deoxyribose. 2-Deoxy-D-ribose 5-phosphate + ADP <=> Deoxyribose + ATP (R02750, EC 2.7.1.15). Catalysed by ribokinase: rbsK.
3'-AMP <=> Adenosine. 3'-AMP + H2O <=> Adenosine + Orthophosphate (R01562, EC 3.1.3.6). Catalysed by 5'/3'-nucleotidase: surE.
3'-UMP <=> Uridine. 3'-UMP + H2O <=> Uridine + Orthophosphate (R01877, EC 3.1.3.6). Catalysed by 5'/3'-nucleotidase: surE.
Cyanate <=> Carbamate. Cyanate + H+ + HCO3- <=> CO2 + Carbamate (R03546, EC 4.2.1.104). Catalysed by cyanate lyase: cynS (ACQFX9_28220).
Carbamate <=> Carbamoyl phosphate. ATP + Carbamate <=> ADP + Carbamoyl phosphate (R01395, EC 6.3.5.5). Catalysed by carbamoyl-phosphate synthase large subunit: carB; carbamoyl-phosphate synthase small subunit: carA.
Glutaminyl-tRNA <=> L-Glutamyl-tRNA(Gln). Glutaminyl-tRNA + L-Glutamate + Orthophosphate + ADP <=> L-Glutamyl-tRNA(Gln) + L-Glutamine + ATP + H2O (R03905, EC 6.3.5.7). Catalysed by aspartyl-tRNA(Asn)/glutamyl-tRNA(Gln) amidotransferase subunit B: gatB (ACQFX9_11000); aspartyl-tRNA(Asn)/glutamyl-tRNA(Gln) amidotransferase subunit C: gatC (ACQFX9_13125).
3'-CMP <=> Cytidine. 3'-CMP + H2O <=> Cytidine + Orthophosphate (R02370, EC 3.1.3.6). Catalysed by 5'/3'-nucleotidase: surE.
Guanosine 3'-phosphate <=> Guanosine. Guanosine 3'-phosphate + H2O <=> Guanosine + Orthophosphate (R02148, EC 3.1.3.6). Catalysed by 5'/3'-nucleotidase: surE.
Cobalt-precorrin 3 <=> Cobalt-precorrin 4. Cobalt-precorrin 3 + S-Adenosyl-L-methionine <=> Cobalt-precorrin 4 + S-Adenosyl-L-homocysteine (R05809, EC 2.1.1.131). Catalysed by cobalt-precorrin 5A hydrolase / cobalt-factor III methyltransferase / precorrin-3B C17-methyltransferase: cobJ.
Chlorophyll b <=> Chlorophyllide b. Chlorophyllide b + Phytyl diphosphate <=> Chlorophyll b + Diphosphate (R09067, EC 2.5.1.62). Catalysed by chlorophyll/bacteriochlorophyll a synthase: chlG.
gamma-L-Glutamyl-L-2-aminobutyrate <=> Ophthalmate. ATP + gamma-L-Glutamyl-L-2-aminobutyrate + Glycine <=> ADP + Orthophosphate + Ophthalmate (R10994, EC 6.3.2.3). Catalysed by glutathione synthase: gshB.
Acyl-[acyl-carrier protein] + Malonyl-[acyl-carrier protein] <=> 3-Oxoacyl-[acyl-carrier protein] + CO2 + Acyl-carrier protein (R02768, EC 2.3.1.179). Catalysed by 3-oxoacyl-[acyl-carrier-protein] synthase II: fabF.

[Other genes on the map]
atpE (ACQFX9_02365): F-type H+-transporting ATPase subunit c [K02110]
atpA (ACQFX9_02385): F-type H+/Na+-transporting ATPase subunit alpha [K02111; EC 7.1.2.2, 7.2.2.1]
atpD (ACQFX9_01400): F-type H+/Na+-transporting ATPase subunit beta [K02112; EC 7.1.2.2, 7.2.2.1]
atpH (ACQFX9_02380): F-type H+-transporting ATPase subunit delta [K02113]
atpC (ACQFX9_01395): F-type H+-transporting ATPase subunit epsilon [K02114]
ctaD (ACQFX9_08660): cytochrome c oxidase subunit I [K02274; EC 7.1.1.9]
ctaD (ACQFX9_13270): cytochrome c oxidase subunit I [K02274; EC 7.1.1.9]
ctaD (ACQFX9_24225): cytochrome c oxidase subunit I [K02274; EC 7.1.1.9]
ctaD (ACQFX9_28040): cytochrome c oxidase subunit I [K02274; EC 7.1.1.9]
cpcA (ACQFX9_22645): phycocyanin alpha chain [K02284]
cpcA (ACQFX9_28540): phycocyanin alpha chain [K02284]
cpcA (ACQFX9_28565): phycocyanin alpha chain [K02284]
petA (ACQFX9_01475): apocytochrome f [K02634]
petB (ACQFX9_05815): cytochrome b6 [K02635]
petD (ACQFX9_05810): cytochrome b6-f complex subunit 4 [K02637]
petE (ACQFX9_07315): plastocyanin [K02638]
petL (ACQFX9_05545): cytochrome b6-f complex subunit 6 [K02642]
psaK (ACQFX9_17470): photosystem I subunit X [K02698]
psaK (ACQFX9_17475): photosystem I subunit X [K02698]
psaK (ACQFX9_27580): photosystem I subunit X [K02698]
psbB (ACQFX9_02185): photosystem II CP47 chlorophyll apoprotein [K02704]
psbC (ACQFX9_12470): photosystem II CP43 chlorophyll apoprotein [K02705]
psbE (ACQFX9_18440): photosystem II cytochrome b559 subunit alpha [K02707]
psbF (ACQFX9_18435): photosystem II cytochrome b559 subunit beta [K02708]
psbH (ACQFX9_23850): photosystem II PsbH protein [K02709]
pbpC (ACQFX9_23340): penicillin-binding protein 1C [K05367; EC 2.4.99.28]
cpeA (ACQFX9_00165): phycoerythrin alpha chain [K05376]
mrdA (ACQFX9_22220): penicillin-binding protein 2 [K05515; EC 3.4.16.4]
petJ (ACQFX9_07310): cytochrome c6 [K08906]
petJ (ACQFX9_10925): cytochrome c6 [K08906]
petJ (ACQFX9_19695): cytochrome c6 [K08906]

[Modules complete in this genome]
Lysine biosynthesis, DAP aminotransferase pathway, aspartate => lysine (M00527)
De novo purine biosynthesis, PRPP + glutamine => IMP (M00048)
Adenine ribonucleotide biosynthesis, IMP => ADP,ATP (M00049)
NAD(P)H:quinone oxidoreductase, chloroplasts and cyanobacteria (M00145)
Citrate cycle, first carbon oxidation, oxaloacetate => 2-oxoglutarate (M00010)
Pentose phosphate pathway, oxidative phase, glucose-6P => ribulose-5P (M00006)
Pentose phosphate pathway, non-oxidative phase, fructose-6P => ribose-5P (M00007)
C5 isoprenoid biosynthesis, non-mevalonate pathway (M00096)
Cytochrome c oxidase, prokaryotes (M00155)
F-type ATPase, prokaryotes and chloroplasts (M00157)
Pyruvate oxidation, pyruvate => acetyl-CoA (M00307)
Glycogen biosynthesis, glucose-1P => glycogen/starch (M00854)
Proline degradation, proline => glutamate (M00970)
Phylloquinone biosynthesis, chorismate (+ phytyl-PP) => phylloquinol (M00932)
UDP-GlcNAc biosynthesis, prokaryotes, Fru-6P => UDP-GlcNAc (M00909)
UDP-MurNAc biosynthesis, Fru-6P => UDP-MurNAc (M00995)
PreQ1 biosynthesis, GTP => 7-Aminomethyl-7-deazaguanine (M00988)
Ornithine-ammonia cycle (M00978)
Zeaxanthin biosynthesis, lycopene => beta-carotene => zeaxanthin (M01045)
